Cardiolipin Biosynthesis CL(a-13:0/i-12:0/i-16:0/a-21:0)[rac] (SMP0553370)

Organism: Bos taurus
Category: Metabolite Pathway / Metabolic
Propagated by homology from SMP0375665

Reactions among these elements
1. Dihydroxyacetone phosphate + NADH => Glycerol 3-phosphate + NAD; catalyst: Glycerol-3-phosphate dehydrogenase [NAD(+)], cytoplasmic (GPD1)
2. Anteisotridecanoyl-CoA + Glycerol 3-phosphate => Coenzyme A + LysoPA(a-13:0/0:0); catalyst: Glycerol-3-phosphate acyltransferase
3. LysoPA(a-13:0/0:0) + Isododecanoyl-CoA => PA(a-13:0/i-12:0) + Coenzyme A; catalyst: 1-Acyl-sn-glycerol-3-phosphate acyltransferase epsilon
4. Cytidine triphosphate + PA(a-13:0/i-12:0) => Pyrophosphate + CDP-DG(a-13:0/i-12:0); catalyst: Phosphatidate cytidylyltransferase 2
5. CDP-DG(a-13:0/i-12:0) + Glycerol 3-phosphate => PGP(a-13:0/i-12:0) + Cytidine monophosphate; catalyst: CDP-diacylglycerol--glycerol-3-phosphate 3-phosphatidyltransferase, mitochondrial

Proteins
Glycerol-3-phosphate dehydrogenase [NAD(+)], cytoplasmic (GPD1, Q5EA88); Glycerol-3-phosphate dehydrogenase [NAD(+)], cytoplasmic (GPD1, Q2HJE6); Phosphatidate cytidylyltransferase 2 (CDS2, A0JNC1); CDP-diacylglycerol--glycerol-3-phosphate 3-phosphatidyltransferase, mitochondrial (PGS1, Q2KJ28); Glycerol-3-phosphate acyltransferase; 1-Acyl-sn-glycerol-3-phosphate acyltransferase epsilon; Phosphatidylglycerophosphatase and protein-tyrosine phosphatase 1; Cardiolipin synthase

Genes in the diagram
GPAM, AGPAT4, PTPMT1, CRLS1

Metabolites
Anteisotridecanoyl-CoA; CDP-DG(a-13:0/i-12:0); CDP-DG(i-16:0/a-21:0); Coenzyme A; Cytidine monophosphate; Cytidine triphosphate; Dihydroxyacetone phosphate; Glycerol 3-phosphate; Hydrogen Ion; Isododecanoyl-CoA; LysoPA(a-13:0/0:0); NAD; NADH; PA(a-13:0/i-12:0); PG(16:0/16:0); PGP(a-13:0/i-12:0); Phosphate; Pyrophosphate; Water

Description
Cardiolipin (CL) is an important component of the inner mitochondrial membrane where it constitutes about 20% of the total lipid composition. It is essential for the optimal function of numerous enzymes that are involved in mitochondrial energy metabolism (Wikipedia). Cardiolipin biosynthesis occurs mainly in the mitochondria, but there also exists an alternative synthesis route for CDP-diacylglycerol that takes place in the endoplasmic reticulum. This second route may supplement this pathway. All membrane-localized enzymes are coloured dark green in the image. First, dihydroxyacetone phosphate (or glycerone phosphate) from glycolysis is used by the cytosolic enzyme glycerol-3-phosphate dehydrogenase [NAD(+)] to synthesize sn-glycerol 3-phosphate. Second, the mitochondrial outer membrane enzyme glycerol-3-phosphate acyltransferase esterifies an acyl-group to the sn-1 position of sn-glycerol 3-phosphate to form 1-acyl-sn-glycerol 3-phosphate (lysophosphatidic acid or LPA). Third, the enzyme 1-acyl-sn-glycerol-3-phosphate acyltransferase converts LPA into phosphatidic acid (PA or 1,2-diacyl-sn-glycerol 3-phosphate) by esterifying an acyl-group to the sn-2 position of the glycerol backbone. PA is then transferred to the inner mitochondrial membrane to continue cardiolipin synthesis. Fourth, magnesium-dependent phosphatidate cytidylyltransferase catalyzes the conversion of PA into CDP-diacylglycerol. Fifth, CDP-diacylglycerol--glycerol-3-phosphate 3-phosphatidyltransferase synthesizes phosphatidylglycerophosphate (PGP). Sixth, phosphatidylglycerophosphatase and protein-tyrosine phosphatase dephosphorylates PGP to form phosphatidylglycerol (PG). Last, cardiolipin synthase catalyzes the synthesis of cardiolipin by transferring a phosphatidyl group from a second CDP-diacylglycerol to PG. It requires a divalent metal cation cofactor.

References
PMID 16305752, PMID 16276094, PMID 19393038